One subsystem of AGORA2 Salmonella enterica subsp enterica serovar Montevideo str 19N, a genome-scale metabolic model of Salmonella enterica subsp enterica serovar Montevideo str 19N, version 2.01: 86 reactions and 72 genes.

reaction | equation | compartment | EC | gene rule | PMID
2,3-Cyclic UMP 3-nucleotidohydrolase | 2,3-cyclic UMP(1-) + H2O -> 3-UMP(2-) + H+ | cytosol | 3.1.4.16 | WP_000589383.1 or SEEM19N_RS23050 or SEEM19N_RS09535 | -
2,3-Cyclic CMP 3-nucleotidohydrolase | 2,3-Cyclic CMP + H2O -> 3-cmp + H+ | cytosol | 3.1.4.16 | WP_000589383.1 or SEEM19N_RS23050 or SEEM19N_RS09535 | -
2,3-Cyclic AMP 3-nucleotidohydrolase | 2,3-Cyclic AMP + H2O -> 3-AMP(2-) + H+ | cytosol | 3.1.4.16 | SEEM19N_RS23050 or WP_000589383.1 or SEEM19N_RS09535 | -
2,3-Cyclic GMP 3-nucleotidohydrolase | 2,3-Cyclic GMP + H2O -> 3-GMP + H+ | cytosol | 3.1.4.16 | SEEM19N_RS09535 or WP_000589383.1 or SEEM19N_RS23050 | -
Adenylate Kinase | AMP + ATP <-> 2 ADP | cytosol | 2.7.4.3 | 763919.3.1214_17.peg | -
Adentylate Kinase (GTP) | AMP + GTP <-> ADP + GDP | cytosol | 2.7.4.10, 2.7.4.4 | 763919.3.1214_17.peg | -
Adenylate Cyclase | ATP -> 3,5-cyclic AMP(1-) + Diphosphate | cytosol | 4.6.1.1 | (SEEM19N_RS20325 or WP_000281719.1 or SEEM19N_RS18725) or (SEEM19N_RS20325 or SEEM19N_RS18725 or WP_000281719.1) | -
3, 5-Cyclic-Nucleotide Phosphodiesterase | 3,5-cyclic AMP(1-) + H2O -> AMP + H+ | cytosol | 3.1.4.17, 3.1.4.53 | SEEM19N_RS18820 | -
ADPribose Diphosphatase | ADPribose + H2O -> AMP + 2 H+ + alpha-D-Ribose 5-phosphate | cytosol | 3.6.1.13 | SEEM19N_RS18810 | -
AMP nucleosidase | AMP + H2O -> Adenine + alpha-D-Ribose 5-phosphate | cytosol | 3.2.2.4 | WP_000428192.1 or SEEM19N_RS06960 | -
Purine-Nucleoside Phosphorylase (Adenosine) | Adenosine + phosphate <-> Adenine + alpha-D-Ribose 1-phosphate | cytosol | 2.4.2.1 | SEEM19N_RS14220 or SEEM19N_RS17230 or (WP_000224864.1 or WP_001119756.1) | -
Purine-Nucleoside Phosphorylase (Xanthosine) | phosphate + xanthosine <-> alpha-D-Ribose 1-phosphate + Xanthine | cytosol | 2.4.2.-, 2.4.2.1 | SEEM19N_RS14220 or SEEM19N_RS17230 or (WP_000224864.1 or WP_001119756.1) | -
Ap4A hydrolase | P(1),P(4)-bis(5-adenosyl) tetraphosphate(4-) + H2O -> 2 ADP + 2 H+ | cytosol | 3.6.1.41 | SEEM19N_RS20715 | -
3, 5-Bisphosphate Nucleotidase | H2O + adenosine 3,5-bismonophosphate(4-) -> AMP + phosphate | cytosol | 3.1.3.7, 3.1.3.97 | SEEM19N_RS09540 or WP_001241923.1 | -
3,5-Cyclic-nucleotide 5-nucleotidohydrolase | 3,5-Cyclic nucleotide + H2O <-> Nucleoside 5-phosphate | cytosol | - | SEEM19N_RS18820 | -
ATPcytidine 5-Phosphotransferase | ATP + Cytidine -> ADP + CMP + H+ | cytosol | 2.7.1.213, 2.7.1.48 | SEEM19N_RS00720 or WP_000132082.1 or (SEEM19N_RS19875 or WP_000806776.1) | -
cytidine kinase (GTP) | Cytidine + GTP -> CMP + GDP + H+ | cytosol | 2.7.1.213, 2.7.1.48 | SEEM19N_RS00720 or WP_000132082.1 or (SEEM19N_RS19875 or WP_000806776.1) | -
Cytidylate Kinase (CMP) | ATP + CMP <-> ADP + CDP | cytosol | 2.7.4.14, 2.7.4.25 | SEEM19N_RS15710 or WP_000125007.1 | -
adenylate kinase (CTP) | AMP + CTP <-> ADP + CDP | cytosol | - | 763919.3.1214_17.peg | -
Nucleoside-Diphosphate Kinase (ATP:CDP) | ATP + CDP <-> ADP + CTP | cytosol | 2.7.4.6 | SEEM19N_RS16690 or WP_000963846.1 | -
dCTP deaminase | CTP + H2O + H+ -> Ammonium + UTP | cytosol | 3.5.4.13 | SEEM19N_RS00725 or WP_001234783.1 | -
CTP Synthase (NH3) | ATP + Ammonium + UTP -> ADP + CTP + 2 H+ + phosphate | cytosol | 6.3.4.2 | SEEM19N_RS20000 or (WP_000207647.1 or SEEM19N_RS18325) | -
ribonucleoside-triphosphate reductase (CTP) | CTP + Reduced thioredoxin -> dCTP + H2O + Oxidized thioredoxin | cytosol | 1.17.4.2 | SEEM19N_RS09775 | -
adenylate kinase (dCTP) | AMP + dCTP <-> ADP + dCDP | cytosol | - | 763919.3.1214_17.peg | -
Cytidylate Kinase (dCMP) | ATP + dCMP <-> ADP + dCDP | cytosol | 2.7.4.13, 2.7.4.14, 2.7.4.25 | WP_000125007.1 or SEEM19N_RS15710 | -
Nucleoside-Diphosphate Kinase (ATP:dCDP) | ATP + dCDP <-> ADP + dCTP | cytosol | 2.7.4.6 | SEEM19N_RS16690 or WP_000963846.1 | -
dCTP deaminase | dCTP + H2O + H+ -> dUTP + Ammonium | cytosol | 3.5.4.13 | SEEM19N_RS00725 or WP_001234783.1 | -
adenylate kinase (dUTP) | AMP + dUTP <-> ADP + dUDP | cytosol | - | 763919.3.1214_17.peg | -
Nucleoside-Diphosphate Kinase (ATP:dUDP) | ATP + dUDP <-> ADP + dUTP | cytosol | 2.7.4.6 | SEEM19N_RS16690 or WP_000963846.1 | -
ATP:dUMP Phosphotransferase | ATP + dUMP <-> ADP + dUDP | cytosol | 3.2.1.18 | WP_000046966.1 or SEEM19N_RS02630 | -
UTPcytidine 5-phosphotransferase | Cytidine + UTP -> CMP + H+ + UDP | cytosol | 2.7.1.48 | SEEM19N_RS00720 or WP_000132082.1 or (SEEM19N_RS19875 or WP_000806776.1) | -
Nucleoside-Diphosphate Kinase (ATP:UDP) | ATP + UDP <-> ADP + UTP | cytosol | 2.7.4.6 | 763919.3.3420_16.peg | -
ribonucleoside-triphosphate reductase (UTP) | Reduced thioredoxin + UTP -> dUTP + H2O + Oxidized thioredoxin | cytosol | 1.17.4.2 | SEEM19N_RS09775 | -
Uridine triphosphate:AMP phosphotransferase | AMP + UTP <-> ADP + UDP | cytosol | 2.7.4.10 | 763919.3.1214_17.peg | -
Ribonucleoside-Diphosphate Reductase (CDP) | CDP + Reduced thioredoxin -> dCDP + H2O + Oxidized thioredoxin | cytosol | 1.17.4.1 | SEEM19N_RS11570 or (SEEM19N_RS00880 and SEEM19N_RS00885 and SEEM19N_RS00875) or SEEM19N_RS11575 | -
Deoxyguanylate Kinase (dGMP:ATP) | ATP + dGMP <-> ADP + dGDP | cytosol | 2.7.4.12, 2.7.4.13, 2.7.4.8 | (SEEM19N_RS02630 or WP_000046966.1) or (WP_000046966.1 or SEEM19N_RS02630) | -
adenylate kinase (dGTP) | AMP + dGTP <-> ADP + dGDP | cytosol | - | 763919.3.1214_17.peg | -
Nucleoside-Diphosphate Kinase (ATP:dGDP) | ATP + dGDP <-> ADP + dGTP | cytosol | 2.7.4.6 | SEEM19N_RS16690 or WP_000963846.1 | -
Nucleoside triphosphate tripolyhydrolase | dGTP + H2O -> Deoxyguanosine + triphosphate(5-) | cytosol | 3.1.5.1 | WP_000146450.1 | -
adenylate kinase (Inorganic triphosphate) | AMP + triphosphate(5-) <-> ADP + Diphosphate | cytosol | 2.7.4.3 | SEEM19N_RS05855 or WP_001220237.1 | -
Deoxyuridine Kinase (ATP:Deoxyuridine) | ATP + Deoxyuridine -> ADP + dUMP + H+ | cytosol | 2.7.1.145, 2.7.1.21 | (WP_000068097.1 or SEEM19N_RS11725) or WP_001173661.1 | -
Thymidylate Synthase | dUMP + 5,10-Methylenetetrahydrofolate -> 7,8-Dihydrofolate + dTMP | cytosol | 2.1.1.45 | 763919.3.4052_20.peg | -
DTMP Kinase | ATP + dTMP -> ADP + dTDP | cytosol | 2.7.4.12, 2.7.4.13, 2.7.4.9 | SEEM19N_RS03250 or WP_000535395.1 | -
adenylate kinase (dTTP) | AMP + dTTP <-> ADP + dTDP | cytosol | - | 763919.3.1214_17.peg | -
Nucleoside-Diphosphate Kinase (ATP:dTDP) | ATP + dTDP <-> ADP + dTTP | cytosol | 2.7.4.6 | SEEM19N_RS16690 or WP_000963846.1 | -
Deoxyuridine Phosphorylase | Deoxyuridine + phosphate <-> 2-Deoxy-D-ribose 1-phosphate + uracil | cytosol | 2.4.2.1, 2.4.2.2, 2.4.2.3, 2.4.2.4 | SEEM19N_RS14220 or (WP_000224864.1 or WP_001119756.1) | -
guanosine-5-triphosphate,3-diphosphate diphosphatase | Guanosine 3-diphosphate 5-triphosphate + H2O -> H+ + phosphate + Guanosine 3,5-bis(diphosphate) | cytosol | 3.6.1.40 | WP_001089447.1 or SEEM19N_RS20195 | -
guanosine-3,5-bis(diphosphate) 3-diphosphatase | H2O + Guanosine 3,5-bis(diphosphate) -> GDP + Diphosphate | cytosol | 3.1.7.2 | SEEM19N_RS19980 or SEEM19N_RS02620 | -
GTP:GTP guanylyltransferase | 2 GTP + H+ <-> Bis(5-guanosyl) tetraphosphate/GppppG + Diphosphate | cytosol | - | WP_000353754.1 | -
Inosine hydrolase | H2O + Inosine -> Hypoxanthine + D-ribose | cytosol | 3.2.2.8 | SEEM19N_RS14605 or WP_001114518.1 | -
Nucleoside-Diphosphate Kinase (ATP:GDP) | ATP + GDP <-> ADP + GTP | cytosol | 2.7.4.6 | SEEM19N_RS16690 or WP_000963846.1 | -
Nucleoside-Diphosphate Kinase (ATP:DIDP) | ATP + dIDP <-> ADP + dITP(4-) | cytosol | 2.7.4.6 | WP_000963846.1 | -
ATP:nucleoside-phosphate phosphotransferase | ATP + Nucleoside phosphate <-> ADP + Nucleoside diphosphate | cytosol | - | WP_000046966.1 or SEEM19N_RS02630 | -
5-Nucleotidase (dAMP) | dAMP(2-) + H2O -> 2-deoxyadenosine + phosphate | cytosol | 3.1.3.5, 3.1.3.89 | SEEM19N_RS14515 or SEEM19N_RS05890 or SEEM19N_RS22270 | -
Deoxyadenosine Deaminase | 2-deoxyadenosine + H2O + H+ -> Deoxyinosine + Ammonium | cytosol | 3.5.4.4 | WP_000565564.1 or SEEM19N_RS14790 | -
5-Nucleotidase (AMP) | AMP + H2O -> Adenosine + phosphate | cytosol | 3.1.3.5 | SEEM19N_RS22270 or SEEM19N_RS05890 or SEEM19N_RS14515 | -
Adenosine Kinase | Adenosine + ATP -> ADP + AMP + H+ | cytosol | 2.7.1.20, 2.7.1.74 | SEEM19N_RS20975 or WP_001270919.1 | -
5-Nucleotidase (dGMP) | dGMP + H2O -> Deoxyguanosine + phosphate | cytosol | 3.1.3.5, 3.1.3.89 | SEEM19N_RS22270 or SEEM19N_RS14515 or SEEM19N_RS05890 | -
3, 5-Cyclic-Nucleotide Phosphodiesterase | 3,5-cyclic GMP(1-) + H2O -> GMP + H+ | cytosol | 3.1.4.17, 3.1.4.35 | SEEM19N_RS18820 | -
Guanylate Kinase (GMP:ATP) | ATP + GMP <-> ADP + GDP | cytosol | 2.7.4.8 | (SEEM19N_RS02630 or WP_000046966.1) or (WP_000046966.1 or SEEM19N_RS02630) | -
guanylate kinase (GMPdATP) | dATP + GMP <-> dADP + GDP | cytosol | 2.7.4.8 | WP_000046966.1 or SEEM19N_RS02630 | -
adenylate kinase (dATP) | AMP + dATP <-> ADP + dADP | cytosol | - | 763919.3.1214_17.peg | -
Nucleoside-Diphosphate Kinase (ATP:dADP) | ATP + dADP <-> ADP + dATP | cytosol | 2.7.4.6 | SEEM19N_RS16690 or WP_000963846.1 | -
ATP:AMP Phosphotransferase Ec:2.7.4.11 | ATP + dAMP(2-) <-> ADP + dADP | cytosol | 2.7.4.11 | WP_001220237.1 or SEEM19N_RS05855 | -
GMP Reductase | GMP + 2 H+ + NADPH -> IMP + NADP+ + Ammonium | cytosol | 1.7.1.7 | 763919.3.4305.peg | -
Adenylosuccinate Synthase | L-aspartate + GTP + IMP -> N6-(1,2-Dicarboxyethyl)-AMP + GDP + 2 H+ + phosphate | cytosol | 6.3.4.4 | 763919.3.1912.peg | -
IMP Dehydrogenase | H2O + IMP + NAD+ -> H+ + NADH + Xanthosine 5-phosphate | cytosol | 1.1.1.205 | 763919.3.3440_19.peg | -
GMP Synthase | ATP + L-glutamine + H2O + Xanthosine 5-phosphate -> AMP + L-glutamate + GMP + 2 H+ + Diphosphate | cytosol | 6.3.5.2 | 763919.3.3439_17.peg | -
5-Nucleotidase (GMP) | GMP + H2O -> Guanosine + phosphate | cytosol | 3.1.3.5 | SEEM19N_RS14515 or SEEM19N_RS05890 or SEEM19N_RS22270 | -
Guanosine ribohydrolase | Guanosine + H2O -> Guanine + D-ribose | cytosol | 3.2.2.1 | SEEM19N_RS14605 | -
guanosine kinase | ATP + Guanosine -> ADP + GMP + H+ | cytosol | 2.7.1.73 | SEEM19N_RS05875 | -
Guanosine Aminohydrolase | Guanosine + H2O + H+ <-> Ammonium + xanthosine | cytosol | 3.5.4.15 | SEEM19N_RS02890 | -
Xanthosine hydrolase | H2O + xanthosine -> D-ribose + Xanthine | cytosol | 3.2.2.8 | SEEM19N_RS14605 | -
5-Nucleotidase (XMP) | H2O + Xanthosine 5-phosphate -> phosphate + xanthosine | cytosol | 3.1.3.5 | SEEM19N_RS14515 or SEEM19N_RS05890 or SEEM19N_RS22270 | -
Ribonucleoside-Diphosphate Reductase (ADP) | ADP + Reduced thioredoxin -> dADP + H2O + Oxidized thioredoxin | cytosol | 1.17.4.1 | SEEM19N_RS11570 or (SEEM19N_RS00885 and SEEM19N_RS00875 and SEEM19N_RS00880) or SEEM19N_RS11575 | -
Ribonucleoside-Diphosphate Reductase (GDP) | GDP + Reduced thioredoxin -> dGDP + H2O + Oxidized thioredoxin | cytosol | 1.17.4.1 | SEEM19N_RS11570 or (SEEM19N_RS00885 and SEEM19N_RS00875 and SEEM19N_RS00880) or SEEM19N_RS11575 | -
Ribonucleoside-Diphosphate Reductase (UDP) | Reduced thioredoxin + UDP -> dUDP + H2O + Oxidized thioredoxin | cytosol | 1.17.4.1 | SEEM19N_RS11570 or (SEEM19N_RS00880 and SEEM19N_RS00885 and SEEM19N_RS00875) or SEEM19N_RS11575 | -
ribonucleoside-triphosphate reductase (ATP) | ATP + Reduced thioredoxin -> dATP + H2O + Oxidized thioredoxin | cytosol | 1.17.4.2 | SEEM19N_RS09775 | -
ribonucleoside-triphosphate reductase (GTP) | GTP + Reduced thioredoxin -> dGTP + H2O + Oxidized thioredoxin | cytosol | 1.17.4.2 | SEEM19N_RS09775 | -
Sulfate Adenylyltransferase | ATP + H+ + sulfate -> 5-adenylyl sulfate(2-) + Diphosphate | cytosol | 2.7.7.4 | 763919.3.2663_10.peg or 763919.3.2664_9.peg | -
Adenylyl-Sulfate Kinase | 5-adenylyl sulfate(2-) + ATP -> ADP + H+ + Phosphoadenosine phosphosulfate | cytosol | 2.7.1.25 | 763919.3.2665.peg | -
3, 5-Bisphosphate Nucleotidase (Paps) | H2O + Phosphoadenosine phosphosulfate -> 5-adenylyl sulfate(2-) + phosphate | cytosol | 3.1.3.7 | WP_001241923.1 | -
Thymidine Kinase (ATP:Thymidine) | ATP + Thymidine -> ADP + dTMP + H+ | cytosol | 2.7.1.145, 2.7.1.21 | (WP_000068097.1 or SEEM19N_RS11725) or WP_001173661.1 | -
UMP Kinase | ATP + UMP <-> ADP + UDP | cytosol | 2.7.4.14, 2.7.4.22, 2.7.4.4 | (SEEM19N_RS05855 or WP_001220237.1) or (WP_000046966.1 or SEEM19N_RS02630) | -
ITPcytidine 5-phosphotransferase | Cytidine + ITP(3-) -> CMP + H+ + IDP(3-) | cytosol | 2.7.4.14 | (WP_000125007.1 or SEEM19N_RS15710) or (SEEM19N_RS19875 or WP_000806776.1) | -
Nucleoside-Diphosphate Kinase (ATP:IDP) | ATP + IDP(3-) <-> ADP + ITP(3-) | cytosol | 2.7.4.6 | SEEM19N_RS16690 or WP_000963846.1 | -

Subsystem: Nucleotide interconversion